Shewanella_pealeana_ATCC_700345_SEED_model (yw595/SEED): De Novo Purine Biosynthesis
Organism: Shewanella pealeana ATCC 700345
12 reactions and 11 genes.

1. ATP:D-ribose-5-phosphate pyrophosphotransferase, EC 2.7.6.1
   ATP + ribose-5-phosphate <-> AMP + PRPP  (cytosol)
   Genes: peg.3268

2. 5-Phosphoribosylamine:pyrophosphate phosphoribosyltransferase, EC 2.4.2.14
   H2O + L-Glutamine + PRPP -> PPi + L-Glutamate + 5-Phosphoribosylamine  (cytosol)
   Genes: peg.1686

3. 5-Phospho-D-ribosylamine:glycine ligase (ADP-forming), EC 6.3.4.13
   ATP + Glycine + 5-Phosphoribosylamine -> ADP + Phosphate + H+ + GAR  (cytosol)
   Genes: peg.443

4. glycinamide ribonucleotide transformylase, EC 2.1.2.-
   ATP + Formate + GAR -> ADP + Phosphate + H+ + N-Formyl-GAR  (cytosol)
   Genes: peg.902

5. 5'-Phosphoribosylformylglycinamide:L-glutamine amido-ligase, EC 6.3.5.3
   H2O + ATP + L-Glutamine + N-Formyl-GAR -> ADP + Phosphate + L-Glutamate + H+ + 5'-Phosphoribosylformylglycinamidine  (cytosol)
   Genes: peg.1368

6. 2-(Formamido)-N1-(5-phosphoribosyl)acetamidine cyclo-ligase, EC 6.3.3.1
   ATP + 5'-Phosphoribosylformylglycinamidine <-> ADP + Phosphate + H+ + AIR  (cytosol)
   Genes: peg.2691

7. 10-Formyltetrahydrofolate:5'-phosphoribosylglycinamide, EC 2.1.2.2
   10-Formyltetrahydrofolate + GAR <-> H+ + Tetrahydrofolate + N-Formyl-GAR  (cytosol)
   Genes: peg.2692

8. 10-Formyltetrahydrofolate:5'-phosphoribosyl-5-amino-4-, EC 2.1.2.3
   10-Formyltetrahydrofolate + AICAR <-> Tetrahydrofolate + FAICAR  (cytosol)
   Genes: peg.444

9. IMP 1,2-hydrolase (decyclizing), EC 2.1.2.3, 3.5.4.10
   H2O + IMP <-> FAICAR  (cytosol)
   Genes: peg.444

10. 1-(5-Phospho-D-ribosyl)-5-amino-4-imidazolecarboxylate carboxy-lyase, EC 4.1.1.21
   H+ + 5'-Phosphoribosyl-4-carboxy-5-aminoimidazole -> CO2 + AIR  (cytosol)
   Genes: peg.1257

11. 1-(5-Phosphoribosyl)-5-amino-4-carboxyimidazole:L-aspartate ligase, EC 6.3.2.6
   ATP + L-Aspartate + 5'-Phosphoribosyl-4-carboxy-5-aminoimidazole -> ADP + Phosphate + 2 H+ + SAICAR  (cytosol)
   Genes: peg.2573

12. 1-(5'-Phosphoribosyl)-5-amino-4-(N-succinocarboxamide)-imidazole, EC 4.3.2.2
   SAICAR <-> Fumarate + AICAR  (cytosol)
   Genes: peg.2653

Genes: peg.1368, peg.2691, peg.1686, peg.3268, peg.902, peg.444, peg.1257, peg.2692, peg.443, peg.2653, peg.2573